One subsystem of The Consensus Genome-Scale Metabolic Model of Yeast (hongzhonglu/digital_cell_course), a genome-scale metabolic model of Saccharomyces cerevisiae S288C: 9 reactions and 16 genes.

1. glutathione peridoxase, EC 1.11.1.15, 1.11.1.9
   2 glutathione + hydrogen peroxide => glutathione disulfide + 2 H2O  (cytoplasm)
   Genes: URE2 [YNL229C] or GPX2 [YBR244W] or GRX1 [YCL035C] or GRX2 [YDR513W] or HYR1 [YIR037W] or GPX1 [YKL026C]
   Note: rxnDirection curated (PR #227)

2. glutathione peroxidase, mitochondria
   2 glutathione + hydrogen peroxide => glutathione disulfide + 2 H2O  (mitochondrion)
   Genes: GRX5 [YPL059W]
   Evidence: PMID 12138088
   Note: rxnDirection curated (PR #227)

3. hydrogen peroxide reductase (thioredoxin), EC 1.11.1.15
   H+ + hydrogen peroxide + TRX1 => 2 H2O + TRX1 disulphide  (peroxisome)
   Genes: (TRX2 [YGR209C] and AHP1 [YLR109W]) or (TRX1 [YLR043C] and AHP1 [YLR109W])
   Evidence: PMID 14640681
   Note: MetaNetX ID curated (PR #220) | model.S(608,437) curated (PR #222)

4. thioredoxin, EC 1.11.1.15
   H+ + hydrogen peroxide + TRX1 => 2 H2O + TRX1 disulphide  (nucleus)
   Genes: (TRX2 [YGR209C] and DOT5 [YIL010W]) or (DOT5 [YIL010W] and TRX1 [YLR043C])
   Evidence: PMID 12730197
   Note: MetaNetX ID curated (PR #220) | model.S(607,795) curated (PR #222)

5. thioredoxin reductase (NADPH), EC 1.8.1.9
   NADPH + TRX1 disulphide => NADP(+) + TRX1  (cytoplasm)
   Genes: (TRR1 [YDR353W] and TRX2 [YGR209C]) or (TRR1 [YDR353W] and TRX1 [YLR043C]) or TRR1 [YDR353W]
   Note: alternative MetaNetX ID MNXR137353 (PR #220) | model.S(601,796) curated (PR #222)

6. Glutathione-specific gamma-glutamylcyclotransferase (Gamma-GCG) (EC 4.3.2.-)
   glutathione => L-cysteinylglycine + 5-oxo-L-proline  (cytoplasm)
   Genes: GCG1 [YER163C]
   Note: added after new annotation (PR #142)

7. L-cysteinylglycine dipeptidase, EC 3.4.13.-
   H2O + L-cysteinylglycine <=> L-cysteine + L-glycine  (cytoplasm)
   Genes: DUG1 [YFR044C]
   Note: added after new annotation (PR #142)

8. Cys-Gly metallodipeptidase DUG1 (EC 3.4.13.-) (Deficient in utilization of glutathione protein 1) (GSH degradosomal complex subunit DUG1)
   H2O + R-S-Cysteinylglycine <=> L-glycine + S-Substituted L-cysteine  (cytoplasm)
   Genes: DUG1 [YFR044C]
   Note: added after new annotation (PR #142)

9. S-adenosylmethioninamine:cadaverine 3-aminopropyltransferase, EC 2.5.1.16
   S-adenosylmethioninamine + cadaverine => 5'-S-methyl-5'-thioadenosine + H+ + aminopropylcadaverine  (cytoplasm)
   Genes: SPE3 [YPR069C] or SPE4 [YLR146C]
   Note: New rxns from databases curation (PR #304)

Subsystem: Glutathione metabolism